Organism: Saccharomyces cerevisiae S288C
Source: YMDB

Proteins:
Probable 1-acyl-sn-glycerol-3-phosphate acyltransferase (SLC1, YDL052C, P33333); Glycerol-3-phosphate O-acyltransferase 1 (GPT1, YBL011W, P32784); Glycerol-3-phosphate O-acyltransferase 2 (GPT2, YKR067W, P36148); Lysophospholipid acyltransferase (ALE1, YOR175C, Q08548); CDP-diacylglycerol--glycerol-3-phosphate 3-phosphatidyltransferase (PGS1, YCL004W, P25578); Phosphatidate cytidylyltransferase (CDS1, YBR029C, P38221); Cardiolipin synthase (CRD1, YDL142C, Q07560); Lipase 5 (TGL5, YOR081C, Q12043); Lipase 4 (TGL4, YKR089C, P36165); Phosphatidylglycerophosphatase GEP4, mitochondrial (GEP4, YHR100C, P38812); Taz1p (N1NWI7); Cld1p (N1P9W4); Mitochondrial distribution and morphology protein 35 (MDM35, YKL053C-A, O60200); Mitochondrial distribution and morphology protein 10 (MDM10, YAL010C, P18409); Maintenance of mitochondrial morphology protein 1 (MMM1, YLL006W, P41800); Mitochondrial distribution and morphology protein 34 (MDM34, YGL219C, P53083); Phosphatidate cytidylyltransferase, mitochondrial (TAM41, YGR046W, P53230); Protein UPS1, mitochondrial (UPS1, YLR193C, Q05776); Lysophosphatidic acid:oleoyl-CoA acyltransferase 1 (LOA1, YPR139C, Q06508); Mitochondrial distribution and morphology protein 12 (MDM12, YOL009C, Q92328)

Metabolites:
Coenzyme A; Glycerol 3-phosphate; Pyrophosphate; LPA(16:0/0:0); Cytidine triphosphate; Palmityl-CoA; Dihydroxyacetone phosphate; Cytidine monophosphate; NADPH; NADP; hexadec-2-enoyl-CoA; palmitoyl-CoA; hydron; water; phosphate; PA(16:0/16:1(9Z)); CL(14:1(11Z)/18:1(11Z)/20:1(11Z)/20:1(11Z)); 1-MLCL(0:0/16:0/16:0/16:0); 2-MLCL(16:0/16:0/16:0/0:0); CDP-DG(14:1(11Z)/18:1(11Z)); CDP-DG(20:1(11Z)/20:1(11Z)); PA(14:1(11Z)/18:1(11Z)); PGP(14:1(11Z)/18:1(11Z)); PG(14:1(11Z)/18:1(11Z)); Glycerone phosphate

Reactions of these enzymes among the pathway's metabolites:
1. PA(14:1(11Z)/18:1(11Z)) + Hydrogen Ion + Cytidine triphosphate => Pyrophosphate + CDP-DG(14:1(11Z)/18:1(11Z)); enzyme: Phosphatidate cytidylyltransferase (CDS1), Phosphatidate cytidylyltransferase, mitochondrial (TAM41)
2. CDP-DG(14:1(11Z)/18:1(11Z)) + Glycerol 3-phosphate => PGP(14:1(11Z)/18:1(11Z)) + Hydrogen Ion + Cytidine monophosphate; enzyme: CDP-diacylglycerol--glycerol-3-phosphate 3-phosphatidyltransferase (PGS1)
3. PGP(14:1(11Z)/18:1(11Z)) + Water => Phosphate + PG(14:1(11Z)/18:1(11Z)); enzyme: Phosphatidylglycerophosphatase GEP4, mitochondrial (GEP4)
4. PG(14:1(11Z)/18:1(11Z)) + CDP-DG(20:1(11Z)/20:1(11Z)) => Cytidine monophosphate + Hydrogen Ion + CL(14:1(11Z)/18:1(11Z)/20:1(11Z)/20:1(11Z)); enzyme: Cardiolipin synthase (CRD1)
5. CL(14:1(11Z)/18:1(11Z)/20:1(11Z)/20:1(11Z)) => 1-MLCL(0:0/16:0/16:0/16:0); enzyme: Cld1p (N1P9W4)
6. 2-MLCL(16:0/16:0/16:0/0:0) => CL(14:1(11Z)/18:1(11Z)/20:1(11Z)/20:1(11Z)); enzyme: Taz1p (N1NWI7)

Pathway: Cardiolipin Biosynthesis CL(14:1(11Z)/18:1(11Z)/20:1(11Z)/20:1(11Z)) (PW010292)